Cholesterol metabolism in Rudanella lutea DSM 19387
Subsystem of AGORA 1.03 Rudanella lutea DSM 19387, a genome-scale metabolic model of Rudanella lutea DSM 19387. It holds 4 reactions and 4 genes.

1. Dimethylallyltranstransferase (DMATT), EC 2.5.1.1
   Dimethylallyl diphosphate + Isopentenyl diphosphate → Geranyl diphosphate + Diphosphate  (cytosol)
   Genes: g.29244.CDS.4821 and g.29244.CDS.4821 and (g.29244.CDS.2361 or g.29244.CDS.4821) and g.29244.CDS.4821

2. Geranyltranstransferase (GRTT), EC 2.5.1.10
   Geranyl diphosphate + Isopentenyl diphosphate → Farnesyl diphosphate + Diphosphate  (cytosol)
   Genes: ((g.29244.CDS.4821 or g.29244.CDS.2361) and g.29244.CDS.4821 and g.29244.CDS.4821 and g.29244.CDS.4821) or g.29244.CDS.4821

3. Farnesyltranstransferase (FRTT), EC 2.5.1.29
   Farnesyl diphosphate + Isopentenyl diphosphate → 2-trans,6-trans,10-trans-geranylgeranyl diphosphate(3-) + Diphosphate  (cytosol)
   Genes: g.29244.CDS.4821 or g.29244.CDS.4821 or g.29244.CDS.2354

4. Farnesyltranstransferase (Trans, Trans, Cis-Geranylgeranyl Diphosphate-Generating) (FT), EC 2.5.1.-
   Farnesyl diphosphate + Isopentenyl diphosphate → Diphosphate + trans,trans,cis-Geranylgeranyl diphosphate  (cytosol)
   Genes: g.29244.CDS.2657